SRR9205757.asm1 (Gibbons-Lab/2021_microbiome_course_data): Fatty Acid Degradation
Organism: an organism or community that the file does not name
6 reactions and 8 genes.
The model file names no subsystems; reactions are grouped by the subsystem or pathway that their identifiers have in BiGG, VMH, KEGG or MetaCyc, so a group may be only a fragment of its pathway.

- Crotonoyl-CoA + H+ + NADH => Butanoyl-CoA + NAD+ in the cytosol. Acyl-CoA dehydrogenase (butanoyl-CoA) (EC 1.3.1.44, 1.3.1.9, 1.3.99.2), encoded by k141_253_24.
- H+ + Trans-Hex-2-enoyl-CoA + NADH <=> Hexanoyl-CoA (n-C6:0CoA) + NAD+ in the cytosol. Acyl-CoA dehydrogenase (hexanoyl-CoA) (EC 1.3.1.44), encoded by k141_253_24.
- NAD+ + Octanoyl-CoA (n-C8:0CoA) <=> H+ + NADH + Trans-Oct-2-enoyl-CoA in the cytosol. Acyl-CoA dehydrogenase (octanoyl-CoA) (EC 1.3.99.3), encoded by k141_253_24.
- ATP + CoA + Tetradecanoate (n-C14:0) => AMP + Diphosphate + Tetradecanoyl-CoA (n-C14:0CoA) in the cytosol. Fatty acid  CoA ligase  tetradecanoate, encoded by k141_266_171 or k141_288_176 or k141_33_289 or k141_33_366 or k141_344_352 or k141_75_6.
- NAD+ + Tetradecanoyl-CoA (n-C14:0CoA) <=> H+ + NADH + Trans-Tetradec-2-enoyl-CoA in the cytosol. Acyl-CoA dehydrogenase (tetradecanoyl-CoA) (EC 1.3.99.3), encoded by k141_253_24.
- (S)-3-Hydroxybutanoyl-CoA + 4 H+ => Crotonyl-CoA + H2O in the cytosol. HBCH, encoded by k141_24_39.

Genes: k141_253_24, k141_266_171, k141_288_176, k141_33_289, k141_33_366, k141_344_352, k141_75_6, k141_24_39